filtered-Reactions.tbl (DriesClose/Validation-PaRMMoSaHN): trehalose degradation II (cytosolic)
Organism: an organism or community that the file does not name
3 reactions and 1 gene.

1. ATP:D-glucose 6-phosphotransferase (rxn00216_c0), EC 2.7.1.1, 2.7.1.2
   D-Glucose + ATP => H+ + ADP + D-glucose-6-phosphate  (cytosol)
   Genes: NOEMGP_13210
   KEGG R00299; MetaNetX MNXR100612

2. ATP:beta-D-glucose 6-phosphotransferase (rxn01169_c0), EC 2.7.1.1, 2.7.1.2
   ATP + beta-D-Glucose => H+ + ADP + beta-D-Glucose 6-phosphate  (cytosol)
   Genes: NOEMGP_13210
   KEGG R01600; MetaNetX MNXR107081

3. ATP:alpha-D-glucose 6-phosphotransferase (rxn15249_c0), EC 2.7.1.1, 2.7.1.2
   ATP + ALPHA-D-GLUCOSE => H+ + ADP + 6-O-phosphonato-alpha-D-glucopyranose  (cytosol)
   Genes: NOEMGP_13210